A KEGG organism pathway
Organism: Mycobacterium saskatchewanense (Prokaryotes > Bacteria > Actinomycetota > Mycobacterium)
The steps and any description are KEGG's general ones. This genome's genes are matched to them by orthology.

[Reaction sequence 1]
Step 1: Nitrate => Nitrite. Nitrite + Acceptor + H2O <=> Nitrate + Reduced acceptor (R00798, EC 1.7.99.-). Catalysed by assimilatory nitrate reductase catalytic subunit: nasA (MSAS_37870).
Step 2: Nitrite => Ammonia. Ammonia + 3 NAD+ + 2 H2O <=> Nitrite + 3 NADH + 3 H+ (R00787, EC 1.7.1.15, 1.7.1.4). Catalysed by nitrite reductase (NADH) large subunit: nirB (MSAS_38430); nitrite reductase (NADH) small subunit: nirD (MSAS_38440); nitrite reductase [NAD(P)H] small subunit: nasE (MSAS_37900); nitrite reductase [NAD(P)H] large subunit: MSAS_37890. Alternatively: Ammonia + 3 NADP+ + 2 H2O <=> Nitrite + 3 NADPH + 3 H+ (R00789, EC 1.7.1.4). Catalysed by nitrite reductase [NAD(P)H] small subunit: nasE; nitrite reductase [NAD(P)H] large subunit: MSAS_37890.

Name of this pathway: Nitrogen cycle - Mycobacterium saskatchewanense
KEGG pathway msak01310
Class: Pathway map

[Modules complete in this genome]
  Assimilatory nitrate reduction, nitrate => ammonia (M00531)
